xanthohumol biosynthesis in an organism or community that the file does not name
Subsystem of metaCycRxns (SysBioChalmers/RAVEN), a genome-scale metabolic model of an organism or community that the file does not name. It holds 4 reactions.

reaction | equation | compartment | EC | gene rule | PMID
4-Coumarate:CoA ligase (AMP-forming) | ATP + CoA + 4-Coumarate => AMP + 4-Coumaroyl-CoA + PPi | several | 6.2.1.12 | - | -
rxn01178 | 3 Malonyl-CoA + 4-Coumaroyl-CoA + 3 H+ => 3 CO2 + 4 CoA + Apigenin | several | 2.3.1.74 | - | -
rxn07793 | Apigenin + DMAPP => Desmethylxanthohumol + PPi + H+ | several | 2.5.1.136 | - | -
Chalcone O-methyltransferase | Desmethylxanthohumol + S-Adenosyl-L-methionine => S-Adenosyl-homocysteine + Xanthohumol + H+ | several | 2.1.1.338 | - | -